# Methane metabolism - Methanococcus maripaludis DSM 2067
KEGG pathway mmad00680
Organism: Methanococcus maripaludis DSM 2067 (Prokaryotes > Archaea > Methanobacteriota > Methanococcus)
Projected from a reference pathway through KEGG orthologs, so not all of it need apply to this organism.
Class: Metabolism > Energy metabolism

Methane is metabolized principally by methanotrophs and methanogens in the global carbon cycle. Methanotrophs consume methane as the only source of carbon, while methanogens produce methane as a metabolic byproduct. Methylotrophs, which are microorganisms that can obtain energy for growth by oxidizing one-carbon compounds, such as methanol and methane, are situated between methanotrophs and methanogens. Methanogens can obtain energy for growth by converting a limited number of substrates to methane under anaerobic conditions. Three types of methanogenic pathways are known: CO2 to methane, methanol to methane, and acetate to methane. Methanogens use 2-mercaptoethanesulfonate (CoM; coenzyme M) as the terminal methyl carrier in methanogenesis and have four enzymes for CoM biosynthesis. Coenzyme B-Coenzyme M heterodisulfide reductase (Hdr), requiring for the final reaction steps of methanogenic pathway, is divided into two types: cytoplasmic HdrABC in most methanogens and membrane-bound HdrED in Methanosarcina species. In methanotrophs and methyltrophs methane is oxidized to form formaldehyde, which is at the diverging point for further oxidation to CO2 for energy source and assimilation for biosynthesis. There are three pathways that convert formaldehyde to C2 or C3 compounds: serine pathway, ribulose monophosphate pathway, and xylulose monophosphate pathway. The first two pathways are found in prokaryotes and the third is found in yeast. As a special case of methylotrophs, various amines can be used as carbon sources in trimethylamine metabolism.

[Methanogenesis, CO2 => methane (module M00567, complete in this genome)]
Step 1: CO2 => Formylmethanofuran. Formylmethanofuran + 2 Oxidized ferredoxin + H2O <=> Methanofuran + 2 Reduced ferredoxin + CO2 + 2 H+ (R03015, EC 1.2.7.12). Catalysed by formylmethanofuran dehydrogenase subunit A: fhcA (MMJJ_15970); formylmethanofuran dehydrogenase subunit B: fwdB (MMJJ_01710), fwdB1 (MMJJ_11380); formylmethanofuran dehydrogenase subunit C: fhcC (MMJJ_15960); formylmethanofuran dehydrogenase subunit D: napA (MMJJ_15980); 4Fe-4S ferredoxin: MMJJ_16010; 4Fe-4S ferredoxin: nuoI_2 (MMJJ_16000); 4Fe-4S ferredoxin: MMJJ_15990; formylmethanofuran dehydrogenase subunit E: MMJJ_00260, MMJJ_08620.
Step 2: Formylmethanofuran => 5-Formyl-5,6,7,8-tetrahydromethanopterin. Formylmethanofuran + 5,6,7,8-Tetrahydromethanopterin <=> Methanofuran + 5-Formyl-5,6,7,8-tetrahydromethanopterin (R03390, EC 2.3.1.101). Catalysed by formylmethanofuran--tetrahydromethanopterin N-formyltransferase: fhcD (MMJJ_12270).
Step 3: 5-Formyl-5,6,7,8-tetrahydromethanopterin <=> 5,10-Methenyltetrahydromethanopterin. 5,10-Methenyltetrahydromethanopterin + H2O <=> 5-Formyl-5,6,7,8-tetrahydromethanopterin + H+ (R03464, EC 3.5.4.27). Catalysed by methenyltetrahydromethanopterin cyclohydrolase: mch (MMJJ_16540).
Step 4: 5,10-Methenyltetrahydromethanopterin => 5,10-Methylenetetrahydromethanopterin. 5,10-Methylenetetrahydromethanopterin + Coenzyme F420 + H+ <=> 5,10-Methenyltetrahydromethanopterin + Reduced coenzyme F420 (R04456, EC 1.5.98.1). Catalysed by methylenetetrahydromethanopterin dehydrogenase: MMJJ_07050. Alternatively: 5,10-Methenyltetrahydromethanopterin + Hydrogen <=> 5,10-Methylenetetrahydromethanopterin + H+ (R04455, EC 1.12.98.2). Catalysed by 5,10-methenyltetrahydromethanopterin hydrogenase: MMJJ_09590.
Step 5: 5,10-Methylenetetrahydromethanopterin => 5-Methyl-5,6,7,8-tetrahydromethanopterin. 5,10-Methylenetetrahydromethanopterin + Reduced coenzyme F420 <=> 5-Methyl-5,6,7,8-tetrahydromethanopterin + Coenzyme F420 (R04464, EC 1.5.98.2). Catalysed by 5,10-methylenetetrahydromethanopterin reductase: MMJJ_10380.
Step 6: 5-Methyl-5,6,7,8-tetrahydromethanopterin + Coenzyme M <=> 2-(Methylthio)ethanesulfonate. 5-Methyl-5,6,7,8-tetrahydromethanopterin + Coenzyme M + 2 Sodium cation(side 1) <=> 5,6,7,8-Tetrahydromethanopterin + 2-(Methylthio)ethanesulfonate + 2 Sodium cation(side 2) (R04347, EC 7.2.1.4). Catalysed by tetrahydromethanopterin S-methyltransferase subunit A: mtrA1 (MMJJ_12710), mtrA2 (MMJJ_12720); tetrahydromethanopterin S-methyltransferase subunit B: mtrB (MMJJ_12730); tetrahydromethanopterin S-methyltransferase subunit C: mtrC (MMJJ_12740); tetrahydromethanopterin S-methyltransferase subunit D: mtrD (MMJJ_12750); tetrahydromethanopterin S-methyltransferase subunit E: mtrE (MMJJ_12760); tetrahydromethanopterin S-methyltransferase subunit G: mtrG (MMJJ_12700); tetrahydromethanopterin S-methyltransferase subunit H: mtrH (MMJJ_12690).
Step 7: 2-(Methylthio)ethanesulfonate + Coenzyme B => Methane + Coenzyme M 7-mercaptoheptanoylthreonine-phosphate heterodisulfide. Coenzyme B + 2-(Methylthio)ethanesulfonate <=> Coenzyme M 7-mercaptoheptanoylthreonine-phosphate heterodisulfide + Methane (R04541, EC 2.8.4.1). Catalysed by methyl-coenzyme M reductase alpha subunit: mcrA (MMJJ_12770); methyl-coenzyme M reductase beta subunit: mcB (MMJJ_12810); methyl-coenzyme M reductase gamma subunit: mcrG (MMJJ_12780).
Step 8: Coenzyme M 7-mercaptoheptanoylthreonine-phosphate heterodisulfide => Coenzyme B + Coenzyme M. Coenzyme B + Coenzyme M + 2 Oxidized ferredoxin <=> Coenzyme M 7-mercaptoheptanoylthreonine-phosphate heterodisulfide + 2 Reduced ferredoxin + 2 H+ (R11931, EC 1.8.7.3). Catalysed by heterodisulfide reductase subunit A2: hdrA (MMJJ_01720), hdrA2 (MMJJ_11320); heterodisulfide reductase subunit B2: MMJJ_16900, lutA (MMJJ_17970); heterodisulfide reductase subunit C2: MMJJ_16910, MMJJ_17960. Alternatively: Coenzyme B + Coenzyme M + 2 Coenzyme F420 + 2 Reduced ferredoxin + 2 H+ <=> Coenzyme M 7-mercaptoheptanoylthreonine-phosphate heterodisulfide + 2 Reduced coenzyme F420 + 2 Oxidized ferredoxin (R11928, EC 1.8.98.4). Catalysed by heterodisulfide reductase subunit A2: hdrA, hdrA2; heterodisulfide reductase subunit B2: MMJJ_16900, lutA; heterodisulfide reductase subunit C2: MMJJ_16910, MMJJ_17960. Alternatively: Coenzyme B + Coenzyme M + 2 Reduced ferredoxin + 2 H+ <=> Coenzyme M 7-mercaptoheptanoylthreonine-phosphate heterodisulfide + 2 Oxidized ferredoxin + 2 Hydrogen (R11943, EC 1.8.98.5). Catalysed by heterodisulfide reductase subunit A2: hdrA, hdrA2; heterodisulfide reductase subunit B2: MMJJ_16900, lutA; heterodisulfide reductase subunit C2: MMJJ_16910, MMJJ_17960; F420-non-reducing hydrogenase large subunit: vhcA (MMJJ_01740), vhuA (MMJJ_11350); F420-non-reducing hydrogenase iron-sulfur subunit: vhcD (MMJJ_01760), vhuD (MMJJ_11330); F420-non-reducing hydrogenase small subunit: vhcG (MMJJ_01750), vhuG (MMJJ_11340). Alternatively: Coenzyme B + Coenzyme M + 2 Reduced ferredoxin + 2 CO2 + 2 H+ <=> Coenzyme M 7-mercaptoheptanoylthreonine-phosphate heterodisulfide + 2 Oxidized ferredoxin + 2 Formate (R11944, EC 1.8.98.6). Catalysed by formate dehydrogenase (coenzyme F420) beta subunit: MMJJ_09460, fdhB1 (MMJJ_15460); heterodisulfide reductase subunit A2: hdrA, hdrA2; heterodisulfide reductase subunit B2: MMJJ_16900, lutA; heterodisulfide reductase subunit C2: MMJJ_16910, MMJJ_17960; F420-non-reducing hydrogenase iron-sulfur subunit: vhcD, vhuD; formate dehydrogenase (coenzyme F420) alpha subunit: fdhF_2 (MMJJ_09470), fdhA2 (MMJJ_15440).

[Methanogenesis, acetate => methane (module M00357, complete in this genome)]
Step 1: Acetate <=> Acetyl phosphate. Reaction R00315. No gene is listed for this step.
Step 2: Acetyl phosphate <=> Acetyl-CoA. Reaction R00230. No gene is listed for this step.
Alternative to steps 1-2: Acetate <=> Acetyl-CoA. ATP + Acetate + CoA <=> AMP + Diphosphate + Acetyl-CoA (R00235, EC 6.2.1.1). Catalysed by acetyl-CoA synthetase: acs (MMJJ_09370), acsA (MMJJ_15710).
Step 3: Acetyl-CoA => 5-Methyl-5,6,7,8-tetrahydromethanopterin. Acetyl-CoA + 5,6,7,8-Tetrahydromethanopterin <=> CoA + 5-Methyl-5,6,7,8-tetrahydromethanopterin + CO (R09096). Catalysed by acetyl-CoA decarbonylase/synthase, CODH/ACS complex subunit beta: MMJJ_00080; acetyl-CoA decarbonylase/synthase, CODH/ACS complex subunit delta: acsD (MMJJ_00100); acetyl-CoA decarbonylase/synthase, CODH/ACS complex subunit gamma: acsC (MMJJ_00110).
Step 4: 5-Methyl-5,6,7,8-tetrahydromethanopterin + Coenzyme M <=> 2-(Methylthio)ethanesulfonate. Reaction R04347 (mtrA1, mtrA2, mtrB, mtrC, mtrD, mtrE, mtrG, mtrH), as in step 6 of module M00567.
Step 5: 2-(Methylthio)ethanesulfonate + Coenzyme B => Methane + Coenzyme M 7-mercaptoheptanoylthreonine-phosphate heterodisulfide. Reaction R04541 (mcrA, mcB, mcrG), as in step 7 of module M00567.
Step 6: Coenzyme M 7-mercaptoheptanoylthreonine-phosphate heterodisulfide => Coenzyme B + Coenzyme M. Reaction R11931 (hdrA, hdrA2, MMJJ_16900, lutA, MMJJ_16910, MMJJ_17960), as in step 8 of module M00567. Alternatively: Reaction R11928 (hdrA, hdrA2, MMJJ_16900, lutA, MMJJ_16910, MMJJ_17960), as in step 8 of module M00567. Alternatively: Reaction R11943 (hdrA, hdrA2, MMJJ_16900, lutA, MMJJ_16910, MMJJ_17960, vhcA, vhuA, vhcD, vhuD, vhcG, vhuG), as in step 8 of module M00567. Alternatively: Reaction R11944 (MMJJ_09460, fdhB1, hdrA, hdrA2, MMJJ_16900, lutA, MMJJ_16910, MMJJ_17960, vhcD, vhuD, fdhF_2, fdhA2), as in step 8 of module M00567.

[2-Oxocarboxylic acid chain extension, 2-oxoglutarate => 2-oxoadipate => 2-oxopimelate => 2-oxosuberate (module M00608, complete in this genome)]
Step 1: 2-Oxoglutarate + Acetyl-CoA => (R)-2-Hydroxybutane-1,2,4-tricarboxylate. Acetyl-CoA + H2O + 2-Oxoglutarate <=> (R)-2-Hydroxybutane-1,2,4-tricarboxylate + CoA (R00271, EC 2.3.3.14). Catalysed by methanogen homocitrate synthase: leuA_1 (MMJJ_09310).
Step 2: (R)-2-Hydroxybutane-1,2,4-tricarboxylate => (Z)-But-1-ene-1,2,4-tricarboxylate. (R)-2-Hydroxybutane-1,2,4-tricarboxylate <=> (Z)-But-1-ene-1,2,4-tricarboxylate + H2O (R03444, EC 4.2.1.114). Catalysed by methanogen homoaconitase large subunit: dmdA_1 (MMJJ_13590); methanogen homoaconitase small subunit: dmdB_1 (MMJJ_06580).
Step 3: (Z)-But-1-ene-1,2,4-tricarboxylate => Homoisocitrate. Homoisocitrate <=> (Z)-But-1-ene-1,2,4-tricarboxylate + H2O (R04371, EC 4.2.1.114). Catalysed by methanogen homoaconitase large subunit: dmdA_1; methanogen homoaconitase small subunit: dmdB_1.
Alternative to steps 2-3: (R)-2-Hydroxybutane-1,2,4-tricarboxylate <=> Homoisocitrate (R09720, EC 4.2.1.114). Catalysed by methanogen homoaconitase large subunit: dmdA_1; methanogen homoaconitase small subunit: dmdB_1.
Step 4: Homoisocitrate => 2-Oxoadipate. Homoisocitrate + NAD+ <=> 2-Oxoadipate + CO2 + NADH + H+ (R01934, EC 1.1.1.87). Catalysed by methanogen homoisocitrate dehydrogenase: hicd_1 (MMJJ_01120).
Step 5: 2-Oxoadipate + Acetyl-CoA => (R)-(Homo)2-citrate. 2-Oxoadipate + Acetyl-CoA + H2O <=> (R)-(Homo)2-citrate + CoA (R08331, EC 2.3.3.-). Catalysed by methanogen homocitrate synthase: leuA_1.
Step 6: (R)-(Homo)2-citrate => cis-(Homo)2-aconitate. (R)-(Homo)2-citrate <=> cis-(Homo)2-aconitate + H2O (R10392, EC 4.2.1.114). Catalysed by methanogen homoaconitase large subunit: dmdA_1; methanogen homoaconitase small subunit: dmdB_1.
Step 7: cis-(Homo)2-aconitate => (-)-threo-Iso(homo)2-citrate. cis-(Homo)2-aconitate + H2O <=> (-)-threo-Iso(homo)2-citrate (R10393, EC 4.2.1.114). Catalysed by methanogen homoaconitase large subunit: dmdA_1; methanogen homoaconitase small subunit: dmdB_1.
Alternative to steps 6-7: (R)-(Homo)2-citrate <=> (-)-threo-Iso(homo)2-citrate (R10391, EC 4.2.1.114). Catalysed by methanogen homoaconitase large subunit: dmdA_1; methanogen homoaconitase small subunit: dmdB_1.
Step 8: (-)-threo-Iso(homo)2-citrate => 2-Oxopimelate. (-)-threo-Iso(homo)2-citrate + NAD+ <=> 2-Oxopimelate + CO2 + NADH + H+ (R08214, EC 1.1.1.-). Catalysed by methanogen homoisocitrate dehydrogenase: hicd_1.
Step 9: 2-Oxopimelate + Acetyl-CoA => (R)-(Homo)3-citrate. 2-Oxopimelate + Acetyl-CoA + H2O <=> (R)-(Homo)3-citrate + CoA (R08332, EC 2.3.3.-). Catalysed by methanogen homocitrate synthase: leuA_1.
Step 10: (R)-(Homo)3-citrate => cis-(Homo)3-aconitate. (R)-(Homo)3-citrate <=> cis-(Homo)3-aconitate + H2O (R10395, EC 4.2.1.114). Catalysed by methanogen homoaconitase large subunit: dmdA_1; methanogen homoaconitase small subunit: dmdB_1.
Step 11: cis-(Homo)3-aconitate => (-)-threo-Iso(homo)3-citrate. cis-(Homo)3-aconitate + H2O <=> (-)-threo-Iso(homo)3-citrate (R10396, EC 4.2.1.114). Catalysed by methanogen homoaconitase large subunit: dmdA_1; methanogen homoaconitase small subunit: dmdB_1.
Alternative to steps 10-11: (R)-(Homo)3-citrate <=> (-)-threo-Iso(homo)3-citrate (R10394, EC 4.2.1.114). Catalysed by methanogen homoaconitase large subunit: dmdA_1; methanogen homoaconitase small subunit: dmdB_1.
Step 12: (-)-threo-Iso(homo)3-citrate => 2-Oxosuberate. (-)-threo-Iso(homo)3-citrate + NAD+ <=> 2-Oxosuberate + CO2 + NADH + H+ (R08215, EC 1.1.1.-). Catalysed by methanogen homoisocitrate dehydrogenase: hicd_1.

[F420 biosynthesis, archaea (module M00378, complete in this genome)]
Step 1: 5-Amino-6-(1-D-ribitylamino)uracil => 5-Amino-5-(4-hydroxybenzyl)-6-(D-ribitylimino)-5,6-dihydrouracil. 5-Amino-6-(1-D-ribitylamino)uracil + L-Tyrosine + S-Adenosyl-L-methionine <=> 5-Amino-5-(4-hydroxybenzyl)-6-(D-ribitylimino)-5,6-dihydrouracil + Iminoglycine + L-Methionine + 5'-Deoxyadenosine (R12161, EC 2.5.1.147). Catalysed by 5-amino-6-(D-ribitylamino)uracil---L-tyrosine 4-hydroxyphenyl transferase: mqnE_1 (MMJJ_10390), mqnE_2 (MMJJ_10400).
Step 2: 5-Amino-5-(4-hydroxybenzyl)-6-(D-ribitylimino)-5,6-dihydrouracil => 7,8-Didemethyl-8-hydroxy-5-deazariboflavin. 5-Amino-5-(4-hydroxybenzyl)-6-(D-ribitylimino)-5,6-dihydrouracil + S-Adenosyl-L-methionine <=> 7,8-Didemethyl-8-hydroxy-5-deazariboflavin + Ammonia + L-Methionine + 5'-Deoxyadenosine (R12162, EC 4.3.1.32). Catalysed by 7,8-didemethyl-8-hydroxy-5-deazariboflavin synthase: MMJJ_01170.
Step 3: New starting compound: (2S)-2-Phospholactate => (2S)-Lactyl-2-diphospho-5'-guanosine. (2S)-2-Phospholactate + GTP <=> (2S)-Lactyl-2-diphospho-5'-guanosine + Diphosphate (R09397, EC 2.7.7.68). Catalysed by 2-phospho-L-lactate/phosphoenolpyruvate guanylyltransferase: cofC (MMJJ_09690).
Step 4: (2S)-Lactyl-2-diphospho-5'-guanosine + 7,8-Didemethyl-8-hydroxy-5-deazariboflavin => Coenzyme F420-0. 7,8-Didemethyl-8-hydroxy-5-deazariboflavin + (2S)-Lactyl-2-diphospho-5'-guanosine <=> Coenzyme F420-0 + GMP (R09398, EC 2.7.8.28). Catalysed by LPPG:FO 2-phospho-L-lactate transferase: cofD (MMJJ_06330).
Step 5: Coenzyme F420-0 => Coenzyme F420-1. Coenzyme F420-0 + GTP + L-Glutamate <=> Coenzyme F420-1 + GDP + Orthophosphate (R09399, EC 6.3.2.31). Catalysed by coenzyme F420-0:L-glutamate ligase / coenzyme F420-1:gamma-L-glutamate ligase: fbiB_1 (MMJJ_00540).
Step 6: Coenzyme F420-1 => Coenzyme F420. Coenzyme F420-1 + GTP + L-Glutamate <=> Coenzyme F420 + GDP + Orthophosphate (R09400, EC 6.3.2.34). Catalysed by coenzyme F420-0:L-glutamate ligase / coenzyme F420-1:gamma-L-glutamate ligase: fbiB_1.

[Coenzyme M biosynthesis (module M00358, complete in this genome)]
Step 1: Phosphoenolpyruvate => (2R)-O-Phospho-3-sulfolactate. (2R)-O-Phospho-3-sulfolactate <=> Sulfite + Phosphoenolpyruvate (R07476, EC 4.4.1.19). Catalysed by phosphosulfolactate synthase: yitD (MMJJ_07850).
Step 2: (2R)-O-Phospho-3-sulfolactate => (2R)-3-Sulfolactate. (2R)-O-Phospho-3-sulfolactate + H2O <=> (2R)-3-Sulfolactate + Orthophosphate (R05789, EC 3.1.3.71). Catalysed by 2-phosphosulfolactate phosphatase: comB (MMJJ_09230).
Step 3: (2R)-3-Sulfolactate => 3-Sulfopyruvate. (2R)-3-Sulfolactate + NAD+ <=> 3-Sulfopyruvate + NADH + H+ (R07136, EC 1.1.1.337, 1.1.1.37). Catalysed by malate dehydrogenase: mdh (MMJJ_03350); L-2-hydroxycarboxylate dehydrogenase (NAD+): yjmC (MMJJ_17120).
Step 4: 3-Sulfopyruvate => Sulfoacetaldehyde. 3-Sulfopyruvate <=> Sulfoacetaldehyde + CO2 (R05774, EC 4.1.1.79). Catalysed by sulfopyruvate decarboxylase subunit alpha: MMJJ_06260; sulfopyruvate decarboxylase subunit beta: MMJJ_11400.
Step 5: Sulfoacetaldehyde => Coenzyme M. Reaction R09153. No gene is listed for this step.

[Acetyl-CoA pathway, CO2 => acetyl-CoA (module M00422, complete in this genome)]
Step 1: CO2 <=> CO. CO + H2O + 2 Oxidized ferredoxin <=> CO2 + 2 Reduced ferredoxin + 2 H+ (R07157, EC 1.2.7.4). Catalysed by anaerobic carbon-monoxide dehydrogenase, CODH/ACS complex subunit alpha: MMJJ_00060; anaerobic carbon-monoxide dehydrogenase, CODH/ACS complex subunit epsilon: MMJJ_00070; anaerobic carbon-monoxide dehydrogenase iron sulfur subunit: hyfA_2 (MMJJ_13350), cooF (MMJJ_13360).
Step 2: CO => Acetyl-CoA. Reaction R09096 (MMJJ_00080, acsD, acsC), as in step 3 of module M00357. Alternatively: Acetyl-CoA + Tetrahydrosarcinapterin <=> CoA + 5-Methyl-H4SPT + CO (R10219). Catalysed by acetyl-CoA decarbonylase/synthase, CODH/ACS complex subunit beta: MMJJ_00080; acetyl-CoA decarbonylase/synthase, CODH/ACS complex subunit delta: acsD; acetyl-CoA decarbonylase/synthase, CODH/ACS complex subunit gamma: acsC.

[Methanofuran biosynthesis (module M00935, partly present)]
Step 1: D-Glyceraldehyde 3-phosphate => (5-Formylfuran-3-yl)methyl phosphate. (5-Formylfuran-3-yl)methyl phosphate + Orthophosphate + 2 H2O <=> 2 D-Glyceraldehyde 3-phosphate (R10935, EC 4.2.3.153). Catalysed by (5-formylfuran-3-yl)methyl phosphate synthase: MMJJ_02690.
Step 2: (5-Formylfuran-3-yl)methyl phosphate => [5-(Aminomethyl)furan-3-yl]methyl phosphate. Reaction R11038. No gene is listed for this step.
Step 3: [5-(Aminomethyl)furan-3-yl]methyl phosphate => [5-(Aminomethyl)furan-3-yl]methyl diphosphate. [5-(Aminomethyl)furan-3-yl]methyl phosphate + ATP <=> [5-(Aminomethyl)furan-3-yl]methyl diphosphate + ADP (R11039, EC 2.7.4.31). Catalysed by 5-(aminomethyl)-3-furanmethanol phosphate kinase: MMJJ_14400.
Step 4: New starting compound: L-Tyrosine => Tyramine. L-Tyrosine <=> Tyramine + CO2 (R00736, EC 4.1.1.25). Catalysed by tyrosine decarboxylase / aspartate 1-decarboxylase: ddc (MMJJ_09550).
Step 5: Tyramine => gamma-Glutamyltyramine. ATP + Tyramine + L-Glutamate <=> ADP + Orthophosphate + gamma-Glutamyltyramine (R10902, EC 6.3.4.24). Catalysed by tyramine---L-glutamate ligase: MMJJ_04200.
Step 6: [5-(Aminomethyl)furan-3-yl]methyl diphosphate + gamma-Glutamyltyramine => (4-{4-[2-(gamma-L-Glutamylamino)ethyl]phenoxymethyl}furan-2-yl)methanamine. [5-(Aminomethyl)furan-3-yl]methyl diphosphate + gamma-Glutamyltyramine <=> (4-{4-[2-(gamma-L-Glutamylamino)ethyl]phenoxymethyl}furan-2-yl)methanamine + Diphosphate (R11040, EC 2.5.1.131). Catalysed by (4-(4-[2-(gamma-L-glutamylamino)ethyl]phenoxymethyl)furan-2-yl)methanamine synthase: MMJJ_10220.

[Serine biosynthesis, glycerate-3P => serine (module M00020, partly present)]
Step 1: 3-Phospho-D-glycerate => 3-Phosphonooxypyruvate. 3-Phospho-D-glycerate + NAD+ <=> 3-Phosphonooxypyruvate + NADH + H+ (R01513, EC 1.1.1.95). Catalysed by D-3-phosphoglycerate dehydrogenase / 2-oxoglutarate reductase: serA (MMJJ_12480).
Step 2: 3-Phosphonooxypyruvate => O-Phospho-L-serine. Reaction R04173. No gene is listed for this step.
Step 3: O-Phospho-L-serine => L-Serine. O-Phospho-L-serine + H2O <=> L-Serine + Orthophosphate (R00582, EC 3.1.3.3). Catalysed by phosphoserine phosphatase: serB (MMJJ_04440).

[Further reactions]
Hydroxypyruvate => D-Glycerate. D-Glycerate + NAD+ <=> Hydroxypyruvate + NADH + H+ (R01388, EC 1.1.1.29). Catalysed by glycerate dehydrogenase: MMJJ_01230.
2-Phospho-D-glycerate <=> Phosphoenolpyruvate. 2-Phospho-D-glycerate <=> Phosphoenolpyruvate + H2O (R00658, EC 4.2.1.11). Catalysed by enolase 1/2/3: eno_1 (MMJJ_06410).
Oxaloacetate => (S)-Malate. (S)-Malate + NAD+ <=> Oxaloacetate + NADH + H+ (R00342, EC 1.1.1.37). Catalysed by malate dehydrogenase: mdh.
Dimethylamine => 2-(Methylthio)ethanesulfonate. Dimethylamine + Coenzyme M <=> 2-(Methylthio)ethanesulfonate + Methylamine (R09999, EC 2.1.1.247, 2.1.1.249). Catalysed by dimethylamine corrinoid protein: metH_1 (MMJJ_01670), metH_2 (MMJJ_16940), MMJJ_16950.
Glycerone phosphate <=> D-Fructose 1,6-bisphosphate. D-Fructose 1,6-bisphosphate <=> Glycerone phosphate + D-Glyceraldehyde 3-phosphate (R01068, EC 4.1.2.13). Catalysed by fructose 1,6-bisphosphate aldolase/phosphatase: MMJJ_07410; fructose-bisphosphate aldolase / 6-deoxy-5-ketofructose 1-phosphate synthase: fbaB (MMJJ_07650); fructose-bisphosphate aldolase / 2-amino-3,7-dideoxy-D-threo-hept-6-ulosonate synthase: griI (MMJJ_02920).
D-Fructose 1,6-bisphosphate => D-Fructose 6-phosphate. D-Fructose 1,6-bisphosphate + H2O <=> D-Fructose 6-phosphate + Orthophosphate (R00762, EC 3.1.3.11). Catalysed by fructose 1,6-bisphosphate aldolase/phosphatase: MMJJ_07410.
D-Ribulose 5-phosphate + Formaldehyde <=> D-arabino-Hex-3-ulose 6-phosphate (R05338, EC 4.1.2.43). Catalysed by 3-hexulose-6-phosphate synthase / 6-phospho-3-hexuloisomerase: hxlA (MMJJ_15750).
D-arabino-Hex-3-ulose 6-phosphate <=> D-Fructose 6-phosphate (R05339, EC 5.3.1.27). Catalysed by 3-hexulose-6-phosphate synthase / 6-phospho-3-hexuloisomerase: hxlA.
2-Phospho-D-glycerate <=> 3-Phospho-D-glycerate (R01518, EC 5.4.2.12). Catalysed by 2,3-bisphosphoglycerate-independent phosphoglycerate mutase: MMJJ_03860, MMJJ_09740, MMJJ_14000.
Phosphoenolpyruvate => Enolpyruvoyl-2-diphospho-5'-guanosine. Phosphoenolpyruvate + GTP <=> Enolpyruvoyl-2-diphospho-5'-guanosine + Diphosphate (R12646, EC 2.7.7.105). Catalysed by 2-phospho-L-lactate/phosphoenolpyruvate guanylyltransferase: cofC.
Enolpyruvoyl-2-diphospho-5'-guanosine + 7,8-Didemethyl-8-hydroxy-5-deazariboflavin => Dehydro coenzyme F420-0. Enolpyruvoyl-2-diphospho-5'-guanosine + 7,8-Didemethyl-8-hydroxy-5-deazariboflavin <=> GMP + Dehydro coenzyme F420-0 (R12648, EC 2.7.8.28). Catalysed by LPPG:FO 2-phospho-L-lactate transferase: cofD.
Formate => CO2. Formate + Coenzyme F420 <=> CO2 + Reduced coenzyme F420 (R10797, EC 1.17.98.3). Catalysed by formate dehydrogenase (coenzyme F420) beta subunit: MMJJ_09460, fdhB1; formate dehydrogenase (coenzyme F420) alpha subunit: fdhF_2, fdhA2.
Formylmethanofuran => Formate. Formylmethanofuran + H2O <=> Formate + Methanofuran (R08060, EC 1.2.7.12). Catalysed by formylmethanofuran dehydrogenase subunit A: fhcA; formylmethanofuran dehydrogenase subunit B: fwdB, fwdB1; formylmethanofuran dehydrogenase subunit C: fhcC; formylmethanofuran dehydrogenase subunit D: napA; 4Fe-4S ferredoxin: MMJJ_16010; 4Fe-4S ferredoxin: nuoI_2; 4Fe-4S ferredoxin: MMJJ_15990; formylmethanofuran dehydrogenase subunit E: MMJJ_00260, MMJJ_08620.
Links Coenzyme M + 5-Methyl-H4SPT and 2-(Methylthio)ethanesulfonate + Tetrahydrosarcinapterin. 5-Methyl-H4SPT + Coenzyme M + 2 Sodium cation(side 1) <=> Tetrahydrosarcinapterin + 2-(Methylthio)ethanesulfonate + 2 Sodium cation(side 2) (R12291, EC 7.2.1.4). Catalysed by tetrahydromethanopterin S-methyltransferase subunit A: mtrA1, mtrA2; tetrahydromethanopterin S-methyltransferase subunit B: mtrB; tetrahydromethanopterin S-methyltransferase subunit C: mtrC; tetrahydromethanopterin S-methyltransferase subunit D: mtrD; tetrahydromethanopterin S-methyltransferase subunit E: mtrE; tetrahydromethanopterin S-methyltransferase subunit G: mtrG; tetrahydromethanopterin S-methyltransferase subunit H: mtrH.
Acetyl-CoA => Pyruvate. 2 Reduced ferredoxin + Acetyl-CoA + CO2 + 2 H+ <=> 2 Oxidized ferredoxin + Pyruvate + CoA (R01196, EC 1.2.7.1). Catalysed by pyruvate ferredoxin oxidoreductase alpha subunit: porA (MMJJ_13330); pyruvate ferredoxin oxidoreductase beta subunit: porB (MMJJ_13340); pyruvate ferredoxin oxidoreductase delta subunit: porD_1 (MMJJ_13320), MMJJ_15310; pyruvate ferredoxin oxidoreductase gamma subunit: padE_1 (MMJJ_13310).
Pyruvate => Phosphoenolpyruvate. ATP + Pyruvate + H2O <=> AMP + Phosphoenolpyruvate + Orthophosphate (R00199, EC 2.7.9.2). Catalysed by pyruvate, water dikinase: ppsA (MMJJ_17510).
Coenzyme F420 => Reduced coenzyme F420. Coenzyme F420 + Hydrogen <=> Reduced coenzyme F420 (R03025, EC 1.12.98.1). Catalysed by coenzyme F420 hydrogenase subunit alpha: frcA (MMJJ_01770), fruA (MMJJ_14570); coenzyme F420 hydrogenase subunit beta: frcB (MMJJ_01800), MMJJ_10110, fruB (MMJJ_14540); coenzyme F420 hydrogenase subunit delta: frcD (MMJJ_01780), fruD (MMJJ_14560), hybD (MMJJ_15020); coenzyme F420 hydrogenase subunit gamma: frcG (MMJJ_01790), fruG (MMJJ_14550).
Coenzyme F420 => Coenzyme F420-3. ATP + Coenzyme F420 + L-Glutamate <=> ADP + Coenzyme F420-3 + Orthophosphate (R09401, EC 6.3.2.32). Catalysed by gamma-F420-2:alpha-L-glutamate ligase: rimK_2 (MMJJ_09140).
D-Fructose 6-phosphate => D-Fructose 1,6-bisphosphate. ADP + D-Fructose 6-phosphate <=> AMP + D-Fructose 1,6-bisphosphate (R05805, EC 2.7.1.146). Catalysed by ADP-dependent phosphofructokinase/glucokinase: MMJJ_15470.

[Other genes on the map]
opuCA (MMJJ_03630): Glycine betaine/carnitine/choline transport ATP-binding protein OpuCA [K00400]
artM (MMJJ_12070): Arginine transport ATP-binding protein ArtM [K00400]
mcrC (MMJJ_12790): Methyl-coenzyme M reductase operon protein C [K03421]
mcrD (MMJJ_12800): Methyl-coenzyme M reductase operon protein D [K03422]

[Compounds on the reference map, across all species]
CO2; Pyruvate; Acetyl-CoA; Acetate; Oxaloacetate; Glycine; Glyoxylate; Formate; L-Serine; Formaldehyde; Phosphoenolpyruvate; L-Tyrosine; D-Fructose 6-phosphate; Tetrahydrofolate; Glycerone phosphate; D-Glyceraldehyde 3-phosphate; Methanol; 5,10-Methylenetetrahydrofolate; (S)-Malate; Hydroxypyruvate; Glycerone; 3-Phospho-D-glycerate; D-Ribulose 5-phosphate; Methylamine; Acetyl phosphate; D-Xylulose 5-phosphate; CO; D-Glycerate; 2-Oxoadipate; D-Fructose 1,6-bisphosphate; Tyramine; Dimethylamine; Trimethylamine; Sulfoacetaldehyde; 2-Phospho-D-glycerate; Methanofuran; Coenzyme F420; Formylmethanofuran; O-Phospho-L-serine; S-Formylglutathione; N-Methyl-L-glutamate; Reduced coenzyme F420; Trimethylamine N-oxide; 5,6,7,8-Tetrahydromethanopterin; 5-Formyl-5,6,7,8-tetrahydromethanopterin; Methane; 3-Phosphonooxypyruvate; Coenzyme M; 2-(Methylthio)ethanesulfonate; 5,10-Methenyltetrahydromethanopterin; L-Malyl-CoA; 5,10-Methylenetetrahydromethanopterin; 5-Methyl-5,6,7,8-tetrahydromethanopterin; Coenzyme B; 5-Amino-6-(1-D-ribitylamino)uracil; Coenzyme M 7-mercaptoheptanoylthreonine-phosphate heterodisulfide; 3-Sulfopyruvate; D-arabino-Hex-3-ulose 6-phosphate; (2R)-O-Phospho-3-sulfolactate; (2R)-3-Sulfolactate; S-(Hydroxymethyl)glutathione; (R)-(Homo)2-citrate; 2-Oxopimelate; 2-Oxosuberate; 7-Oxoheptanoic acid; 7-Mercaptoheptanoic acid; 7-Mercaptoheptanoylthreonine; (-)-threo-Iso(homo)2-citrate; (R)-(Homo)3-citrate; (-)-threo-Iso(homo)3-citrate; 5-Methyl-H4SPT; Tetrahydrosarcinapterin; Coenzyme F420-3; Coenzyme F420-1; Coenzyme F420-0; 7,8-Didemethyl-8-hydroxy-5-deazariboflavin; (2S)-Lactyl-2-diphospho-5'-guanosine; (2S)-2-Phospholactate; cis-(Homo)2-aconitate; cis-(Homo)3-aconitate; gamma-Glutamyltyramine; (5-Formylfuran-3-yl)methyl phosphate; [5-(Aminomethyl)furan-3-yl]methyl phosphate; [5-(Aminomethyl)furan-3-yl]methyl diphosphate; (4-{4-[2-(gamma-L-Glutamylamino)ethyl]phenoxymethyl}furan-2-yl)methanamine; 5-Amino-5-(4-hydroxybenzyl)-6-(D-ribitylimino)-5,6-dihydrouracil; Dehydro coenzyme F420-0; Enolpyruvoyl-2-diphospho-5'-guanosine

[Modules complete in this genome]
Coenzyme M biosynthesis (M00358)
Methanogenesis, acetate => methane (M00357)
F420 biosynthesis, archaea (M00378)
Acetyl-CoA pathway, CO2 => acetyl-CoA (M00422)
2-Oxocarboxylic acid chain extension, 2-oxoglutarate => 2-oxoadipate => 2-oxopimelate => 2-oxosuberate (M00608)
Methanogenesis, CO2 => methane (M00567)

[Related pathways]
Glycolysis / Gluconeogenesis; Pentose phosphate pathway; Glycine, serine and threonine metabolism; Lysine biosynthesis; Glyoxylate and dicarboxylate metabolism; Other carbon fixation pathways; Riboflavin metabolism; Folate biosynthesis; Nitrogen metabolism; Sulfur metabolism
